Reactions with no subsystem in Saccharomyces cerevisiae S288C (part 26 of 120)
Subsystem of modelSCE_hLF (edkerk/pcSecYeastSpecies), a genome-scale metabolic model of Saccharomyces cerevisiae S288C. It holds 21266 reactions and 874 genes.

5359. hLF DSB M9 GPImisfoldII
   hLF_DSB_M9_misf_G3 => hLF_DSB_M9_misf_G4  (endoplasmic reticulum)

5360. hLF_DSB_M9_Survaliancecplx formation of misfoled protein_Yos9p_Hrd3p_Hrd1p_Usa1p_Der1p
   hLF_DSB_M9_misf_G4 => hLF_DSB_M9_misf_G5  (endoplasmic reticulum)

5361. hLF DSB M9 cycle accumulation sec pdi1p ero1p complex
   210 oxygen + 420 glutathione + hLF_DSB_M9_misf => 210 glutathione disulfide + 210 hydrogen peroxide + hLF_DSB_M9_misf2  (endoplasmic reticulum)

5362. hLF DSB M9 cycle accumulation sec acc kar2p complex
   170 H2O + 170 ATP + hLF_DSB_M9_misf2 => 170 H+ + 170 phosphate + 170 ADP + hLF_DSB_M9_misfolding_acc  (endoplasmic reticulum)

5363. YCL035C DSB ERAD sec Dsk2p Rad23p Uba1p complex
   YCL035C_DSB_misf_G6 => YCL035C_misfolding  (cytoplasm)

5364. YCL035C_degradation_misfolding_c
   YCL035C_misfolding => YCL035C_subunit  (cytoplasm)

5365. r_YCL035C_subunit_degradation
   143 H2O + 143 ATP + YCL035C_subunit => 143 H+ + 143 phosphate + 12 L-glutamate + 3 L-methionine + 8 L-alanine + 5 L-glutamine + 143 ADP + 5 L-aspartate + 6 L-glycine + 3 L-arginine + 8 L-asparagine + 3 L-serine + 2 L-cysteine + 3 L-histidine + 9 L-isoleucine + 4 L-proline + 5 L-threonine + 4 L-tyrosine + 14 L-leucine + 8 L-lysine + 2 L-phenylalanine + 7 L-valine  (cytoplasm)

5366. YCL035C_DSB Mature
   YCL035C_DSB => YCL035C_DSB_mature  (Golgi)

5367. YCL038C ERAD misfold sec Kar2p complex
   13 H2O + 13 ATP + YCL038C => 13 H+ + 13 phosphate + 13 ADP + YCL038C_misf  (endoplasmic reticulum)

5368. YCL038C_ERAD2B
   YCL038C_misf => YCL038C_misf_G1  (endoplasmic reticulum)

5369. YCL038C_ER no real function3
   YCL038C_misf_G1 => YCL038C_misf_G2  (endoplasmic reticulum)

5370. YCL038C_ER no real function4
   YCL038C_misf_G2 => YCL038C_misf_G3  (endoplasmic reticulum)

5371. YCL038C_GPImisfoldII
   YCL038C_misf_G3 => YCL038C_misf_G4  (endoplasmic reticulum)

5372. YCL038C_Survaliancecplx formation of misfoled protein_Yos9p_Hrd3p_Hrd1p_Usa1p_Der1p
   YCL038C_misf_G4 => YCL038C_misf_G5  (endoplasmic reticulum)

5373. YCL038C_cycle_accumulation
   YCL038C_misf => YCL038C_misf2  (endoplasmic reticulum)

5374. YCL038C cycle accumulation sec acc kar2p complex
   130 H2O + 130 ATP + YCL038C_misf2 => 130 H+ + 130 phosphate + 130 ADP + YCL038C_misfolding_acc  (endoplasmic reticulum)

5375. YCL038C ERAD sec Dsk2p Rad23p Uba1p complex
   YCL038C_misf_G6 => YCL038C_misfolding  (cytoplasm)

5376. YCL038C_degradation_misfolding_c
   YCL038C_misfolding => YCL038C_subunit  (cytoplasm)

5377. r_YCL038C_subunit_degradation
   686 H2O + 686 ATP + YCL038C_subunit => 686 H+ + 686 phosphate + 14 L-glutamate + 14 L-methionine + 29 L-alanine + 16 L-glutamine + 686 ADP + 22 L-aspartate + 35 L-glycine + 15 L-arginine + 20 L-asparagine + 62 L-serine + 5 L-cysteine + 6 L-histidine + 45 L-isoleucine + 16 L-proline + 24 L-threonine + 13 L-tryptophan + 18 L-tyrosine + 63 L-leucine + 25 L-lysine + 40 L-phenylalanine + 47 L-valine  (cytoplasm)

5378. YCL038C_COPII_TransM_ERGL1B_sec_Sec12p_Sar1p_Sec23p_Sec24p_Bet1p_Bos1p_complex Pre budding complex forming for soluble proteins
   H2O + GTP + YCL038C => H+ + phosphate + GDP + YCL038C_COP_coated  (endoplasmic reticulum)

5379. YCL038C Mature
   YCL038C => YCL038C_mature  (Golgi)

5380. YCL043C_DSB_PDI_BIP_NEFS_complex Formation of folding complex with Kar2ATP and disulfide bond formation
   13.075 H2O + 13.075 ATP + YCL043C => 13.075 H+ + 13.075 phosphate + 13.075 ADP + YCL043C_Kar2ATPcplx  (endoplasmic reticulum)

5381. YCL043C_degradation_misfolding_c
   YCL043C_misfolding => YCL043C_subunit  (cytoplasm)

5382. r_YCL043C_subunit_degradation
   642 H2O + 642 ATP + YCL043C_subunit => 642 H+ + 642 phosphate + 47 L-glutamate + 9 L-methionine + 48 L-alanine + 17 L-glutamine + 642 ADP + 45 L-aspartate + 23 L-glycine + 7 L-arginine + 25 L-asparagine + 29 L-serine + 6 L-cysteine + 11 L-histidine + 25 L-isoleucine + 22 L-proline + 15 L-threonine + 3 L-tryptophan + 22 L-tyrosine + 42 L-leucine + 34 L-lysine + 28 L-phenylalanine + 37 L-valine  (cytoplasm)

5383. YCL043C DSB M8 GLNG Golgi N linked glycosylation I sec Och1p complex
   5 GDP-alpha-D-mannose + YCL043C_DSB_M8 => 5 GDP + YCL043C_DSB_M8_GNG_G1  (Golgi)

5384. YCL043C DSB M8 GLNG Golgi N linked glycosylation II sec MPOLI complex
   45 GDP-alpha-D-mannose + YCL043C_DSB_M8_GNG_G1 => 45 GDP + YCL043C_DSB_M8_GNG_G2  (Golgi)

5385. YCL043C DSB M8 GLNG Golgi N linked glycosylation III sec MPoLII complex
   150 GDP-alpha-D-mannose + YCL043C_DSB_M8_GNG_G2 => 150 GDP + YCL043C_DSB_M8_GNG_G3  (Golgi)

5386. YCL043C DSB M8 GLNG Golgi N linked glycosylation II sec Mnn1p Mnn2p Mnn5p complex
   5 GDP-alpha-D-mannose + YCL043C_DSB_M8_GNG_G3 => 5 GDP + YCL043C_DSB_M8_GNG_G4  (Golgi)

5387. YCL043C_DSB_M8_GNG_G4 Mature
   YCL043C_DSB_M8_GNG_G4 => YCL043C_DSB_M8_GNG_G4_mature  (Golgi)

5388. YCL043C_DSB_M8_GNG_G4_mature_GLER3_final demand
   YCL043C_mature => YCL043C_folding  (endoplasmic reticulum)

5389. sec_Pdi1p_complex_formation
   2 YCL043C_folding => sec_Pdi1p_complex  (endoplasmic reticulum)

5390. sec_Mnl1p_Pdi1p_complex_formation
   2 YCL043C_folding + YHR204W_folding => sec_Mnl1p_Pdi1p_complex  (endoplasmic reticulum)

5391. YCL047C folding into n
   YCL047C_peptide => YCL047C_folding  (nucleus)

5392. YCL047C Misfolding
   YCL047C_folding => YCL047C_misfolding  (nucleus)

5393. YCL047C Misfolding
   YCL047C_misfolding => YCL047C_subunit  (nucleus)

5394. YCL050C folding into n
   YCL050C_peptide => YCL050C_folding  (nucleus)

5395. YCL050C Misfolding
   YCL050C_folding => YCL050C_misfolding  (nucleus)

5396. YCL050C Misfolding
   YCL050C_misfolding => YCL050C_subunit  (nucleus)

5397. YCL052C_degradation_misfolding_c
   YCL052C_misfolding => YCL052C_subunit  (cytoplasm)

5398. r_YCL052C_subunit_degradation
   513 H2O + 513 ATP + YCL052C_subunit => 513 H+ + 513 phosphate + 31 L-glutamate + 7 L-methionine + 9 L-alanine + 11 L-glutamine + 513 ADP + 29 L-aspartate + 21 L-glycine + 22 L-arginine + 19 L-asparagine + 33 L-serine + 5 L-cysteine + 8 L-histidine + 24 L-isoleucine + 19 L-proline + 26 L-threonine + 5 L-tryptophan + 15 L-tyrosine + 44 L-leucine + 26 L-lysine + 20 L-phenylalanine + 22 L-valine  (cytoplasm)

5399. YCL052C M8 GLNG Golgi N linked glycosylation I sec Och1p complex
   5 GDP-alpha-D-mannose + YCL052C_M8 => 5 GDP + YCL052C_M8_GNG_G1  (Golgi)

5400. YCL052C M8 GLNG Golgi N linked glycosylation II sec MPOLI complex
   45 GDP-alpha-D-mannose + YCL052C_M8_GNG_G1 => 45 GDP + YCL052C_M8_GNG_G2  (Golgi)

5401. YCL052C M8 GLNG Golgi N linked glycosylation III sec MPoLII complex
   150 GDP-alpha-D-mannose + YCL052C_M8_GNG_G2 => 150 GDP + YCL052C_M8_GNG_G3  (Golgi)

5402. YCL052C M8 GLNG Golgi N linked glycosylation II sec Mnn1p Mnn2p Mnn5p complex
   5 GDP-alpha-D-mannose + YCL052C_M8_GNG_G3 => 5 GDP + YCL052C_M8_GNG_G4  (Golgi)

5403. YCL052C_M8_GNG_G4 Mature
   YCL052C_M8_GNG_G4 => YCL052C_M8_GNG_G4_mature  (Golgi)

5404. YCL064C folding into m
   YCL064C_peptide => YCL064C_folding  (mitochondrion)

5405. YCL064C Misfolding
   YCL064C_folding => YCL064C_misfolding  (mitochondrion)

5406. YCL064C Misfolding
   YCL064C_misfolding => YCL064C_subunit  (mitochondrion)

5407. YCL069W_degradation_misfolding_c
   YCL069W_misfolding => YCL069W_subunit  (cytoplasm)

5408. r_YCL069W_subunit_degradation
   568 H2O + 568 ATP + YCL069W_subunit => 568 H+ + 568 phosphate + 10 L-glutamate + 13 L-methionine + 29 L-alanine + 12 L-glutamine + 568 ADP + 15 L-aspartate + 38 L-glycine + 11 L-arginine + 19 L-asparagine + 32 L-serine + 7 L-cysteine + 6 L-histidine + 42 L-isoleucine + 14 L-proline + 27 L-threonine + 5 L-tryptophan + 12 L-tyrosine + 55 L-leucine + 24 L-lysine + 39 L-phenylalanine + 28 L-valine  (cytoplasm)

5409. YCL069W M8 GLNG Golgi N linked glycosylation I sec Och1p complex
   GDP-alpha-D-mannose + YCL069W_M8 => GDP + YCL069W_M8_GNG_G1  (Golgi)

5410. YCL069W M8 GLNG Golgi N linked glycosylation II sec MPOLI complex
   9 GDP-alpha-D-mannose + YCL069W_M8_GNG_G1 => 9 GDP + YCL069W_M8_GNG_G2  (Golgi)

5411. YCL069W M8 GLNG Golgi N linked glycosylation III sec MPoLII complex
   30 GDP-alpha-D-mannose + YCL069W_M8_GNG_G2 => 30 GDP + YCL069W_M8_GNG_G3  (Golgi)

5412. YCL069W M8 GLNG Golgi N linked glycosylation II sec Mnn1p Mnn2p Mnn5p complex
   GDP-alpha-D-mannose + YCL069W_M8_GNG_G3 => GDP + YCL069W_M8_GNG_G4  (Golgi)

5413. YCL069W_M8_GNG_G4 Mature
   YCL069W_M8_GNG_G4 => YCL069W_M8_GNG_G4_mature  (Golgi)

5414. YCR010C ERAD misfold sec Kar2p complex
   7 H2O + 7 ATP + YCR010C => 7 H+ + 7 phosphate + 7 ADP + YCR010C_misf  (endoplasmic reticulum)

5415. YCR010C_ERAD2B
   YCR010C_misf => YCR010C_misf_G1  (endoplasmic reticulum)

5416. YCR010C_ER no real function3
   YCR010C_misf_G1 => YCR010C_misf_G2  (endoplasmic reticulum)

5417. YCR010C_ER no real function4
   YCR010C_misf_G2 => YCR010C_misf_G3  (endoplasmic reticulum)

5418. YCR010C_GPImisfoldII
   YCR010C_misf_G3 => YCR010C_misf_G4  (endoplasmic reticulum)

5419. YCR010C_Survaliancecplx formation of misfoled protein_Yos9p_Hrd3p_Hrd1p_Usa1p_Der1p
   YCR010C_misf_G4 => YCR010C_misf_G5  (endoplasmic reticulum)

5420. YCR010C_cycle_accumulation
   YCR010C_misf => YCR010C_misf2  (endoplasmic reticulum)

5421. YCR010C cycle accumulation sec acc kar2p complex
   70 H2O + 70 ATP + YCR010C_misf2 => 70 H+ + 70 phosphate + 70 ADP + YCR010C_misfolding_acc  (endoplasmic reticulum)

5422. YCR010C ERAD sec Dsk2p Rad23p Uba1p complex
   YCR010C_misf_G6 => YCR010C_misfolding  (cytoplasm)

5423. YCR010C_degradation_misfolding_c
   YCR010C_misfolding => YCR010C_subunit  (cytoplasm)

5424. r_YCR010C_subunit_degradation
   367 H2O + 367 ATP + YCR010C_subunit => 367 H+ + 367 phosphate + 11 L-glutamate + 6 L-methionine + 30 L-alanine + 6 L-glutamine + 367 ADP + 10 L-aspartate + 30 L-glycine + 7 L-arginine + 17 L-asparagine + 16 L-serine + 3 L-cysteine + 4 L-histidine + 14 L-isoleucine + 12 L-proline + 17 L-threonine + 5 L-tryptophan + 14 L-tyrosine + 33 L-leucine + 7 L-lysine + 23 L-phenylalanine + 19 L-valine  (cytoplasm)

5425. YCR010C_COPII_TransM_ERGL1B_sec_Sec12p_Sar1p_Sec23p_Sec24p_Bet1p_Bos1p_complex Pre budding complex forming for soluble proteins
   H2O + GTP + YCR010C => H+ + phosphate + GDP + YCR010C_COP_coated  (endoplasmic reticulum)

5426. YCR010C Mature
   YCR010C => YCR010C_mature  (Golgi)

5427. YCR011C_degradation_misfolding_c
   YCR011C_misfolding => YCR011C_subunit  (cytoplasm)

5428. r_YCR011C_subunit_degradation
   1331 H2O + 1331 ATP + YCR011C_subunit => 1331 H+ + 1331 phosphate + 61 L-glutamate + 17 L-methionine + 41 L-alanine + 29 L-glutamine + 1331 ADP + 65 L-aspartate + 72 L-glycine + 37 L-arginine + 64 L-asparagine + 83 L-serine + 32 L-cysteine + 9 L-histidine + 81 L-isoleucine + 38 L-proline + 58 L-threonine + 5 L-tryptophan + 36 L-tyrosine + 117 L-leucine + 59 L-lysine + 62 L-phenylalanine + 59 L-valine  (cytoplasm)

5429. YCR011C M8 GLNG Golgi N linked glycosylation I sec Och1p complex
   5 GDP-alpha-D-mannose + YCR011C_M8 => 5 GDP + YCR011C_M8_GNG_G1  (Golgi)

5430. YCR011C M8 GLNG Golgi N linked glycosylation II sec MPOLI complex
   45 GDP-alpha-D-mannose + YCR011C_M8_GNG_G1 => 45 GDP + YCR011C_M8_GNG_G2  (Golgi)

5431. YCR011C M8 GLNG Golgi N linked glycosylation III sec MPoLII complex
   150 GDP-alpha-D-mannose + YCR011C_M8_GNG_G2 => 150 GDP + YCR011C_M8_GNG_G3  (Golgi)

5432. YCR011C M8 GLNG Golgi N linked glycosylation II sec Mnn1p Mnn2p Mnn5p complex
   5 GDP-alpha-D-mannose + YCR011C_M8_GNG_G3 => 5 GDP + YCR011C_M8_GNG_G4  (Golgi)

5433. YCR011C_M8_GNG_G4 Mature
   YCR011C_M8_GNG_G4 => YCR011C_M8_GNG_G4_mature  (Golgi)

5434. YCR024C folding into m
   YCR024C_peptide => YCR024C_folding  (mitochondrion)

5435. YCR024C Misfolding
   YCR024C_folding => YCR024C_misfolding  (mitochondrion)

5436. YCR024C Misfolding
   YCR024C_misfolding => YCR024C_subunit  (mitochondrion)

5437. YCR024C A ERAD misfold sec Kar2p complex
   H2O + ATP + YCR024C_A => H+ + phosphate + ADP + YCR024C_A_misf  (endoplasmic reticulum)

5438. YCR024C_A_ERAD2B
   YCR024C_A_misf => YCR024C_A_misf_G1  (endoplasmic reticulum)

5439. YCR024C_A_ER no real function3
   YCR024C_A_misf_G1 => YCR024C_A_misf_G2  (endoplasmic reticulum)

5440. YCR024C_A_ER no real function4
   YCR024C_A_misf_G2 => YCR024C_A_misf_G3  (endoplasmic reticulum)

5441. YCR024C A GPImisfoldII
   YCR024C_A_misf_G3 => YCR024C_A_misf_G4  (endoplasmic reticulum)

5442. YCR024C_A_Survaliancecplx formation of misfoled protein_Yos9p_Hrd3p_Hrd1p_Usa1p_Der1p
   YCR024C_A_misf_G4 => YCR024C_A_misf_G5  (endoplasmic reticulum)

5443. YCR024C_A_cycle_accumulation
   YCR024C_A_misf => YCR024C_A_misf2  (endoplasmic reticulum)

5444. YCR024C A cycle accumulation sec acc kar2p complex
   10 H2O + 10 ATP + YCR024C_A_misf2 => 10 H+ + 10 phosphate + 10 ADP + YCR024C_A_misfolding_acc  (endoplasmic reticulum)

5445. YCR024C A ERAD sec Dsk2p Rad23p Uba1p complex
   YCR024C_A_misf_G6 => YCR024C_A_misfolding  (cytoplasm)

5446. YCR024C_A_degradation_misfolding_c
   YCR024C_A_misfolding => YCR024C_A_subunit  (cytoplasm)

5447. r_YCR024C_A_subunit_degradation
   24 H2O + 24 ATP + YCR024C_A_subunit => 24 H+ + 24 phosphate + L-methionine + 2 L-alanine + 3 L-glutamine + 24 ADP + L-glycine + 4 L-arginine + 3 L-isoleucine + L-threonine + L-tryptophan + L-tyrosine + L-leucine + L-lysine + L-phenylalanine  (cytoplasm)

5448. YCR024C_A_COPII_TransM_ERGL1B_sec_Sec12p_Sar1p_Sec23p_Sec24p_Bet1p_Bos1p_complex Pre budding complex forming for soluble proteins
   H2O + GTP + YCR024C_A => H+ + phosphate + GDP + YCR024C_A_COP_coated  (endoplasmic reticulum)

5449. YCR024C_A Mature
   YCR024C_A => YCR024C_A_mature  (Golgi)

5450. YCR028C ERAD misfold sec Kar2p complex
   13 H2O + 13 ATP + YCR028C => 13 H+ + 13 phosphate + 13 ADP + YCR028C_misf  (endoplasmic reticulum)

5451. YCR028C_ERAD2B
   YCR028C_misf => YCR028C_misf_G1  (endoplasmic reticulum)

5452. YCR028C_ER no real function3
   YCR028C_misf_G1 => YCR028C_misf_G2  (endoplasmic reticulum)

5453. YCR028C_ER no real function4
   YCR028C_misf_G2 => YCR028C_misf_G3  (endoplasmic reticulum)

5454. YCR028C_GPImisfoldII
   YCR028C_misf_G3 => YCR028C_misf_G4  (endoplasmic reticulum)

5455. YCR028C_Survaliancecplx formation of misfoled protein_Yos9p_Hrd3p_Hrd1p_Usa1p_Der1p
   YCR028C_misf_G4 => YCR028C_misf_G5  (endoplasmic reticulum)

5456. YCR028C_cycle_accumulation
   YCR028C_misf => YCR028C_misf2  (endoplasmic reticulum)

5457. YCR028C cycle accumulation sec acc kar2p complex
   130 H2O + 130 ATP + YCR028C_misf2 => 130 H+ + 130 phosphate + 130 ADP + YCR028C_misfolding_acc  (endoplasmic reticulum)

5458. YCR028C ERAD sec Dsk2p Rad23p Uba1p complex
   YCR028C_misf_G6 => YCR028C_misfolding  (cytoplasm)

5459. YCR028C_degradation_misfolding_c
   YCR028C_misfolding => YCR028C_subunit  (cytoplasm)

5460. r_YCR028C_subunit_degradation
   638 H2O + 638 ATP + YCR028C_subunit => 638 H+ + 638 phosphate + 19 L-glutamate + 19 L-methionine + 35 L-alanine + 14 L-glutamine + 638 ADP + 23 L-aspartate + 31 L-glycine + 24 L-arginine + 25 L-asparagine + 40 L-serine + 9 L-cysteine + 9 L-histidine + 36 L-isoleucine + 17 L-proline + 20 L-threonine + 16 L-tryptophan + 16 L-tyrosine + 47 L-leucine + 17 L-lysine + 37 L-phenylalanine + 38 L-valine  (cytoplasm)

5461. YCR028C_COPII_TransM_ERGL1B_sec_Sec12p_Sar1p_Sec23p_Sec24p_Bet1p_Bos1p_complex Pre budding complex forming for soluble proteins
   H2O + GTP + YCR028C => H+ + phosphate + GDP + YCR028C_COP_coated  (endoplasmic reticulum)

5462. YCR028C Mature
   YCR028C => YCR028C_mature  (Golgi)

5463. YCR034W ERAD misfold sec Kar2p complex
   9 H2O + 9 ATP + YCR034W => 9 H+ + 9 phosphate + 9 ADP + YCR034W_misf  (endoplasmic reticulum)

5464. YCR034W_ERAD2B
   YCR034W_misf => YCR034W_misf_G1  (endoplasmic reticulum)

5465. YCR034W_ER no real function3
   YCR034W_misf_G1 => YCR034W_misf_G2  (endoplasmic reticulum)

5466. YCR034W_ER no real function4
   YCR034W_misf_G2 => YCR034W_misf_G3  (endoplasmic reticulum)

5467. YCR034W_GPImisfoldII
   YCR034W_misf_G3 => YCR034W_misf_G4  (endoplasmic reticulum)

5468. YCR034W sec Cue1p Ubc6p Ubc7p Hrd1p Hrd3p Der1p complex
   YCR034W_misf_G4 => YCR034W_misf_G5  (endoplasmic reticulum)

5469. YCR034W_ERADM2_sec_Cue1p_Ubc6p_Ubc7p_Doa10p_complex
   YCR034W_misf_G4 => YCR034W_misf_G5  (endoplasmic reticulum)

5470. YCR034W_cycle_accumulation
   YCR034W_misf => YCR034W_misf2  (endoplasmic reticulum)

5471. YCR034W cycle accumulation sec acc kar2p complex
   90 H2O + 90 ATP + YCR034W_misf2 => 90 H+ + 90 phosphate + 90 ADP + YCR034W_misfolding_acc  (endoplasmic reticulum)

5472. YCR034W ERAD sec Dsk2p Rad23p Uba1p complex
   YCR034W_misf_G6 => YCR034W_misfolding  (cytoplasm)

5473. YCR034W_degradation_misfolding_c
   YCR034W_misfolding => YCR034W_subunit  (cytoplasm)

5474. r_YCR034W_subunit_degradation
   451 H2O + 451 ATP + YCR034W_subunit => 451 H+ + 451 phosphate + 9 L-glutamate + 6 L-methionine + 19 L-alanine + 12 L-glutamine + 451 ADP + 7 L-aspartate + 18 L-glycine + 14 L-arginine + 12 L-asparagine + 18 L-serine + 5 L-cysteine + 13 L-histidine + 24 L-isoleucine + 19 L-proline + 24 L-threonine + 7 L-tryptophan + 22 L-tyrosine + 43 L-leucine + 17 L-lysine + 26 L-phenylalanine + 33 L-valine  (cytoplasm)

5475. YCR034W_COPII_TransM_ERGL1B_sec_Sec12p_Sar1p_Sec23p_Sec24p_Bet1p_Bos1p_complex Pre budding complex forming for soluble proteins
   H2O + GTP + YCR034W => H+ + phosphate + GDP + YCR034W_COP_coated  (endoplasmic reticulum)

5476. YCR034W Mature
   YCR034W => YCR034W_mature  (Golgi)

5477. YCR034W_mature_GLER3_final demand
   YCR034W_mature => YCR034W_folding  (endoplasmic reticulum)

5478. YCR037C_degradation_misfolding_c
   YCR037C_misfolding => YCR037C_subunit  (cytoplasm)

5479. r_YCR037C_subunit_degradation
   1199 H2O + 1199 ATP + YCR037C_subunit => 1199 H+ + 1199 phosphate + 53 L-glutamate + 26 L-methionine + 58 L-alanine + 27 L-glutamine + 1199 ADP + 46 L-aspartate + 56 L-glycine + 25 L-arginine + 41 L-asparagine + 85 L-serine + 11 L-cysteine + 13 L-histidine + 77 L-isoleucine + 36 L-proline + 58 L-threonine + 12 L-tryptophan + 22 L-tyrosine + 106 L-leucine + 65 L-lysine + 54 L-phenylalanine + 53 L-valine  (cytoplasm)

5480. YCR037C M8 GLNG Golgi N linked glycosylation I sec Och1p complex
   3 GDP-alpha-D-mannose + YCR037C_M8 => 3 GDP + YCR037C_M8_GNG_G1  (Golgi)

5481. YCR037C M8 GLNG Golgi N linked glycosylation II sec MPOLI complex
   27 GDP-alpha-D-mannose + YCR037C_M8_GNG_G1 => 27 GDP + YCR037C_M8_GNG_G2  (Golgi)

5482. YCR037C M8 GLNG Golgi N linked glycosylation III sec MPoLII complex
   90 GDP-alpha-D-mannose + YCR037C_M8_GNG_G2 => 90 GDP + YCR037C_M8_GNG_G3  (Golgi)

5483. YCR037C M8 GLNG Golgi N linked glycosylation II sec Mnn1p Mnn2p Mnn5p complex
   3 GDP-alpha-D-mannose + YCR037C_M8_GNG_G3 => 3 GDP + YCR037C_M8_GNG_G4  (Golgi)

5484. YCR037C_M8_GNG_G4 Mature
   YCR037C_M8_GNG_G4 => YCR037C_M8_GNG_G4_mature  (Golgi)

5485. YCR048W ERAD misfold sec Kar2p complex
   15 H2O + 15 ATP + YCR048W => 15 H+ + 15 phosphate + 15 ADP + YCR048W_misf  (endoplasmic reticulum)

5486. YCR048W_ERAD2B
   YCR048W_misf => YCR048W_misf_G1  (endoplasmic reticulum)

5487. YCR048W_ER no real function3
   YCR048W_misf_G1 => YCR048W_misf_G2  (endoplasmic reticulum)

5488. YCR048W_ER no real function4
   YCR048W_misf_G2 => YCR048W_misf_G3  (endoplasmic reticulum)

5489. YCR048W_GPImisfoldII
   YCR048W_misf_G3 => YCR048W_misf_G4  (endoplasmic reticulum)

5490. YCR048W sec Cue1p Ubc6p Ubc7p Hrd1p Hrd3p Der1p complex
   YCR048W_misf_G4 => YCR048W_misf_G5  (endoplasmic reticulum)

5491. YCR048W_ERADM2_sec_Cue1p_Ubc6p_Ubc7p_Doa10p_complex
   YCR048W_misf_G4 => YCR048W_misf_G5  (endoplasmic reticulum)

5492. YCR048W_cycle_accumulation
   YCR048W_misf => YCR048W_misf2  (endoplasmic reticulum)

5493. YCR048W cycle accumulation sec acc kar2p complex
   150 H2O + 150 ATP + YCR048W_misf2 => 150 H+ + 150 phosphate + 150 ADP + YCR048W_misfolding_acc  (endoplasmic reticulum)

5494. YCR048W ERAD sec Dsk2p Rad23p Uba1p complex
   YCR048W_misf_G6 => YCR048W_misfolding  (cytoplasm)

5495. YCR048W_degradation_misfolding_c
   YCR048W_misfolding => YCR048W_subunit  (cytoplasm)

5496. r_YCR048W_subunit_degradation
   793 H2O + 793 ATP + YCR048W_subunit => 793 H+ + 793 phosphate + 34 L-glutamate + 22 L-methionine + 33 L-alanine + 22 L-glutamine + 793 ADP + 22 L-aspartate + 19 L-glycine + 27 L-arginine + 22 L-asparagine + 46 L-serine + 12 L-cysteine + 15 L-histidine + 30 L-isoleucine + 23 L-proline + 44 L-threonine + 16 L-tryptophan + 27 L-tyrosine + 57 L-leucine + 35 L-lysine + 59 L-phenylalanine + 46 L-valine  (cytoplasm)

5497. YCR048W_COPII_TransM_ERGL1B_sec_Sec12p_Sar1p_Sec23p_Sec24p_Bet1p_Bos1p_complex Pre budding complex forming for soluble proteins
   H2O + GTP + YCR048W => H+ + phosphate + GDP + YCR048W_COP_coated  (endoplasmic reticulum)

5498. YCR048W Mature
   YCR048W => YCR048W_mature  (Golgi)

5499. YCR053W folding into n
   YCR053W_peptide => YCR053W_folding  (nucleus)

5500. YCR053W Misfolding
   YCR053W_folding => YCR053W_misfolding  (nucleus)

5501. YCR053W Misfolding
   YCR053W_misfolding => YCR053W_subunit  (nucleus)

5502. YCR068W_degradation_misfolding_c
   YCR068W_misfolding => YCR068W_subunit  (cytoplasm)

5503. r_YCR068W_subunit_degradation
   648 H2O + 648 ATP + YCR068W_subunit => 648 H+ + 648 phosphate + 38 L-glutamate + 13 L-methionine + 30 L-alanine + 9 L-glutamine + 648 ADP + 29 L-aspartate + 37 L-glycine + 25 L-arginine + 19 L-asparagine + 37 L-serine + 17 L-cysteine + 13 L-histidine + 22 L-isoleucine + 24 L-proline + 41 L-threonine + 12 L-tryptophan + 23 L-tyrosine + 39 L-leucine + 20 L-lysine + 19 L-phenylalanine + 33 L-valine  (cytoplasm)

5504. YCR068W M8 GLNG Golgi N linked glycosylation I sec Och1p complex
   3 GDP-alpha-D-mannose + YCR068W_M8 => 3 GDP + YCR068W_M8_GNG_G1  (Golgi)

5505. YCR068W M8 GLNG Golgi N linked glycosylation II sec MPOLI complex
   27 GDP-alpha-D-mannose + YCR068W_M8_GNG_G1 => 27 GDP + YCR068W_M8_GNG_G2  (Golgi)

5506. YCR068W M8 GLNG Golgi N linked glycosylation III sec MPoLII complex
   90 GDP-alpha-D-mannose + YCR068W_M8_GNG_G2 => 90 GDP + YCR068W_M8_GNG_G3  (Golgi)

5507. YCR068W M8 GLNG Golgi N linked glycosylation II sec Mnn1p Mnn2p Mnn5p complex
   3 GDP-alpha-D-mannose + YCR068W_M8_GNG_G3 => 3 GDP + YCR068W_M8_GNG_G4  (Golgi)

5508. YCR068W_M8_GNG_G4 Mature
   YCR068W_M8_GNG_G4 => YCR068W_M8_GNG_G4_mature  (Golgi)

5509. YCR075C_degradation_misfolding_c
   YCR075C_misfolding => YCR075C_subunit  (cytoplasm)

5510. r_YCR075C_subunit_degradation
   338 H2O + 338 ATP + YCR075C_subunit => 338 H+ + 338 phosphate + 2 L-glutamate + 13 L-methionine + 10 L-alanine + 10 L-glutamine + 338 ADP + 12 L-aspartate + 15 L-glycine + 10 L-arginine + 12 L-asparagine + 24 L-serine + 5 L-cysteine + 6 L-histidine + 20 L-isoleucine + 8 L-proline + 14 L-threonine + 10 L-tryptophan + 14 L-tyrosine + 33 L-leucine + 9 L-lysine + 17 L-phenylalanine + 17 L-valine  (cytoplasm)

5511. YCR075C M8 GLNG Golgi N linked glycosylation I sec Och1p complex
   GDP-alpha-D-mannose + YCR075C_M8 => GDP + YCR075C_M8_GNG_G1  (Golgi)

5512. YCR075C M8 GLNG Golgi N linked glycosylation II sec MPOLI complex
   9 GDP-alpha-D-mannose + YCR075C_M8_GNG_G1 => 9 GDP + YCR075C_M8_GNG_G2  (Golgi)

5513. YCR075C M8 GLNG Golgi N linked glycosylation III sec MPoLII complex
   30 GDP-alpha-D-mannose + YCR075C_M8_GNG_G2 => 30 GDP + YCR075C_M8_GNG_G3  (Golgi)

5514. YCR075C M8 GLNG Golgi N linked glycosylation II sec Mnn1p Mnn2p Mnn5p complex
   GDP-alpha-D-mannose + YCR075C_M8_GNG_G3 => GDP + YCR075C_M8_GNG_G4  (Golgi)

5515. YCR075C_M8_GNG_G4 Mature
   YCR075C_M8_GNG_G4 => YCR075C_M8_GNG_G4_mature  (Golgi)

5516. YCR083W_DSB_PDI_BIP_NEFS_complex Formation of folding complex with Kar2ATP and disulfide bond formation
   3.2 H2O + 3.2 ATP + YCR083W => 3.2 H+ + 3.2 phosphate + 3.2 ADP + YCR083W_Kar2ATPcplx  (endoplasmic reticulum)

5517. YCR083W DSB ERAD sec Dsk2p Rad23p Uba1p complex
   YCR083W_DSB_misf_G6 => YCR083W_misfolding  (cytoplasm)

5518. YCR083W_degradation_misfolding_c
   YCR083W_misfolding => YCR083W_subunit  (cytoplasm)

5519. r_YCR083W_subunit_degradation
   165 H2O + 165 ATP + YCR083W_subunit => 165 H+ + 165 phosphate + 5 L-glutamate + 7 L-methionine + 7 L-alanine + 5 L-glutamine + 165 ADP + 8 L-aspartate + 6 L-glycine + 5 L-arginine + 4 L-asparagine + 5 L-serine + 4 L-cysteine + L-histidine + 10 L-isoleucine + 8 L-proline + 9 L-threonine + L-tryptophan + 4 L-tyrosine + 12 L-leucine + 13 L-lysine + 6 L-phenylalanine + 8 L-valine  (cytoplasm)

5520. YCR083W_DSB Mature
   YCR083W_DSB => YCR083W_DSB_mature  (Golgi)

5521. YCR098C_degradation_misfolding_c
   YCR098C_misfolding => YCR098C_subunit  (cytoplasm)

5522. r_YCR098C_subunit_degradation
   673 H2O + 673 ATP + YCR098C_subunit => 673 H+ + 673 phosphate + 25 L-glutamate + 18 L-methionine + 36 L-alanine + 7 L-glutamine + 673 ADP + 18 L-aspartate + 48 L-glycine + 20 L-arginine + 24 L-asparagine + 37 L-serine + 9 L-cysteine + 4 L-histidine + 49 L-isoleucine + 13 L-proline + 37 L-threonine + 10 L-tryptophan + 22 L-tyrosine + 38 L-leucine + 30 L-lysine + 32 L-phenylalanine + 42 L-valine  (cytoplasm)

5523. YCR098C M8 GLNG Golgi N linked glycosylation I sec Och1p complex
   GDP-alpha-D-mannose + YCR098C_M8 => GDP + YCR098C_M8_GNG_G1  (Golgi)

5524. YCR098C M8 GLNG Golgi N linked glycosylation II sec MPOLI complex
   9 GDP-alpha-D-mannose + YCR098C_M8_GNG_G1 => 9 GDP + YCR098C_M8_GNG_G2  (Golgi)

5525. YCR098C M8 GLNG Golgi N linked glycosylation III sec MPoLII complex
   30 GDP-alpha-D-mannose + YCR098C_M8_GNG_G2 => 30 GDP + YCR098C_M8_GNG_G3  (Golgi)

5526. YCR098C M8 GLNG Golgi N linked glycosylation II sec Mnn1p Mnn2p Mnn5p complex
   GDP-alpha-D-mannose + YCR098C_M8_GNG_G3 => GDP + YCR098C_M8_GNG_G4  (Golgi)

5527. YCR098C_M8_GNG_G4 Mature
   YCR098C_M8_GNG_G4 => YCR098C_M8_GNG_G4_mature  (Golgi)

5528. YDL004W folding into m
   YDL004W_peptide => YDL004W_folding  (mitochondrion)

5529. YDL004W Misfolding
   YDL004W_folding => YDL004W_misfolding  (mitochondrion)

5530. YDL004W Misfolding
   YDL004W_misfolding => YDL004W_subunit  (mitochondrion)

5531. YDL015C ERAD misfold sec Kar2p complex
   8 H2O + 8 ATP + YDL015C => 8 H+ + 8 phosphate + 8 ADP + YDL015C_misf  (endoplasmic reticulum)

5532. YDL015C_ERAD2B
   YDL015C_misf => YDL015C_misf_G1  (endoplasmic reticulum)

5533. YDL015C_ER no real function3
   YDL015C_misf_G1 => YDL015C_misf_G2  (endoplasmic reticulum)

5534. YDL015C_ER no real function4
   YDL015C_misf_G2 => YDL015C_misf_G3  (endoplasmic reticulum)

5535. YDL015C_GPImisfoldII
   YDL015C_misf_G3 => YDL015C_misf_G4  (endoplasmic reticulum)

5536. YDL015C sec Cue1p Ubc6p Ubc7p Hrd1p Hrd3p Der1p complex
   YDL015C_misf_G4 => YDL015C_misf_G5  (endoplasmic reticulum)

5537. YDL015C_ERADM2_sec_Cue1p_Ubc6p_Ubc7p_Doa10p_complex
   YDL015C_misf_G4 => YDL015C_misf_G5  (endoplasmic reticulum)

5538. YDL015C_cycle_accumulation
   YDL015C_misf => YDL015C_misf2  (endoplasmic reticulum)

5539. YDL015C cycle accumulation sec acc kar2p complex
   80 H2O + 80 ATP + YDL015C_misf2 => 80 H+ + 80 phosphate + 80 ADP + YDL015C_misfolding_acc  (endoplasmic reticulum)

5540. YDL015C ERAD sec Dsk2p Rad23p Uba1p complex
   YDL015C_misf_G6 => YDL015C_misfolding  (cytoplasm)

5541. YDL015C_degradation_misfolding_c
   YDL015C_misfolding => YDL015C_subunit  (cytoplasm)

5542. r_YDL015C_subunit_degradation
   403 H2O + 403 ATP + YDL015C_subunit => 403 H+ + 403 phosphate + 10 L-glutamate + 5 L-methionine + 13 L-alanine + 8 L-glutamine + 403 ADP + 12 L-aspartate + 14 L-glycine + 12 L-arginine + 15 L-asparagine + 23 L-serine + 3 L-cysteine + 9 L-histidine + 19 L-isoleucine + 12 L-proline + 14 L-threonine + 9 L-tryptophan + 19 L-tyrosine + 36 L-leucine + 25 L-lysine + 34 L-phenylalanine + 19 L-valine  (cytoplasm)

5543. YDL015C_COPII_TransM_ERGL1B_sec_Sec12p_Sar1p_Sec23p_Sec24p_Bet1p_Bos1p_complex Pre budding complex forming for soluble proteins
   H2O + GTP + YDL015C => H+ + phosphate + GDP + YDL015C_COP_coated  (endoplasmic reticulum)

5544. YDL015C Mature
   YDL015C => YDL015C_mature  (Golgi)

5545. YDL024C_degradation_misfolding_c
   YDL024C_misfolding => YDL024C_subunit  (cytoplasm)

5546. r_YDL024C_subunit_degradation
   582 H2O + 582 ATP + YDL024C_subunit => 582 H+ + 582 phosphate + 28 L-glutamate + 6 L-methionine + 29 L-alanine + 12 L-glutamine + 582 ADP + 26 L-aspartate + 26 L-glycine + 20 L-arginine + 35 L-asparagine + 44 L-serine + 9 L-cysteine + 8 L-histidine + 25 L-isoleucine + 16 L-proline + 28 L-threonine + 7 L-tryptophan + 29 L-tyrosine + 38 L-leucine + 21 L-lysine + 26 L-phenylalanine + 16 L-valine  (cytoplasm)

5547. YDL024C M8 GLNG Golgi N linked glycosylation I sec Och1p complex
   11 GDP-alpha-D-mannose + YDL024C_M8 => 11 GDP + YDL024C_M8_GNG_G1  (Golgi)

5548. YDL024C M8 GLNG Golgi N linked glycosylation II sec MPOLI complex
   99 GDP-alpha-D-mannose + YDL024C_M8_GNG_G1 => 99 GDP + YDL024C_M8_GNG_G2  (Golgi)

5549. YDL024C M8 GLNG Golgi N linked glycosylation III sec MPoLII complex
   330 GDP-alpha-D-mannose + YDL024C_M8_GNG_G2 => 330 GDP + YDL024C_M8_GNG_G3  (Golgi)

5550. YDL024C M8 GLNG Golgi N linked glycosylation II sec Mnn1p Mnn2p Mnn5p complex
   11 GDP-alpha-D-mannose + YDL024C_M8_GNG_G3 => 11 GDP + YDL024C_M8_GNG_G4  (Golgi)

5551. YDL024C_M8_GNG_G4 Mature
   YDL024C_M8_GNG_G4 => YDL024C_M8_GNG_G4_mature  (Golgi)

5552. YDL042C folding into n
   YDL042C_peptide => YDL042C_folding  (nucleus)

5553. YDL042C Misfolding
   YDL042C_folding => YDL042C_misfolding  (nucleus)

5554. YDL042C Misfolding
   YDL042C_misfolding => YDL042C_subunit  (nucleus)

5555. YDL052C ERAD misfold sec Kar2p complex
   8 H2O + 8 ATP + YDL052C => 8 H+ + 8 phosphate + 8 ADP + YDL052C_misf  (endoplasmic reticulum)

5556. YDL052C_ERAD2B
   YDL052C_misf => YDL052C_misf_G1  (endoplasmic reticulum)

5557. YDL052C_ER no real function3
   YDL052C_misf_G1 => YDL052C_misf_G2  (endoplasmic reticulum)

5558. YDL052C_ER no real function4
   YDL052C_misf_G2 => YDL052C_misf_G3  (endoplasmic reticulum)

5559. YDL052C_GPImisfoldII
   YDL052C_misf_G3 => YDL052C_misf_G4  (endoplasmic reticulum)

5560. YDL052C sec Cue1p Ubc6p Ubc7p Hrd1p Hrd3p Der1p complex
   YDL052C_misf_G4 => YDL052C_misf_G5  (endoplasmic reticulum)

5561. YDL052C_ERADM2_sec_Cue1p_Ubc6p_Ubc7p_Doa10p_complex
   YDL052C_misf_G4 => YDL052C_misf_G5  (endoplasmic reticulum)

5562. YDL052C_cycle_accumulation
   YDL052C_misf => YDL052C_misf2  (endoplasmic reticulum)

5563. YDL052C cycle accumulation sec acc kar2p complex
   80 H2O + 80 ATP + YDL052C_misf2 => 80 H+ + 80 phosphate + 80 ADP + YDL052C_misfolding_acc  (endoplasmic reticulum)

5564. YDL052C ERAD sec Dsk2p Rad23p Uba1p complex
   YDL052C_misf_G6 => YDL052C_misfolding  (cytoplasm)

5565. YDL052C_degradation_misfolding_c
   YDL052C_misfolding => YDL052C_subunit  (cytoplasm)

5566. r_YDL052C_subunit_degradation
   366 H2O + 366 ATP + YDL052C_subunit => 366 H+ + 366 phosphate + 13 L-glutamate + 10 L-methionine + 16 L-alanine + 9 L-glutamine + 366 ADP + 10 L-aspartate + 19 L-glycine + 9 L-arginine + 14 L-asparagine + 17 L-serine + 5 L-cysteine + 7 L-histidine + 20 L-isoleucine + 15 L-proline + 18 L-threonine + 3 L-tryptophan + 9 L-tyrosine + 25 L-leucine + 29 L-lysine + 12 L-phenylalanine + 23 L-valine  (cytoplasm)

5567. YDL052C_COPII_TransM_ERGL1B_sec_Sec12p_Sar1p_Sec23p_Sec24p_Bet1p_Bos1p_complex Pre budding complex forming for soluble proteins
   H2O + GTP + YDL052C => H+ + phosphate + GDP + YDL052C_COP_coated  (endoplasmic reticulum)

5568. YDL052C Mature
   YDL052C => YDL052C_mature  (Golgi)

5569. YDL052C_mature_GLER3_final demand
   YDL052C_mature => YDL052C_folding  (endoplasmic reticulum)

5570. YDL066W folding into m
   YDL066W_peptide => YDL066W_folding  (mitochondrion)

5571. YDL066W Misfolding
   YDL066W_folding => YDL066W_misfolding  (mitochondrion)

5572. YDL066W Misfolding
   YDL066W_misfolding => YDL066W_subunit  (mitochondrion)

5573. YDL067C folding into m
   YDL067C_peptide => YDL067C_folding  (mitochondrion)

5574. YDL067C Misfolding
   YDL067C_folding => YDL067C_misfolding  (mitochondrion)

5575. YDL067C Misfolding
   YDL067C_misfolding => YDL067C_subunit  (mitochondrion)

5576. YDL078C folding into p
   YDL078C_peptide => YDL078C_folding  (peroxisome)

5577. YDL078C Misfolding
   YDL078C_folding => YDL078C_misfolding  (peroxisome)

5578. YDL078C Misfolding
   YDL078C_misfolding => YDL078C_subunit  (peroxisome)

5579. YDL080C folding into n
   YDL080C_peptide => YDL080C_folding  (nucleus)

5580. YDL080C Misfolding
   YDL080C_folding => YDL080C_misfolding  (nucleus)

5581. YDL080C Misfolding
   YDL080C_misfolding => YDL080C_subunit  (nucleus)

5582. YDL085W folding into m
   YDL085W_peptide => YDL085W_folding  (mitochondrion)

5583. YDL085W Misfolding
   YDL085W_folding => YDL085W_misfolding  (mitochondrion)

5584. YDL085W Misfolding
   YDL085W_misfolding => YDL085W_subunit  (mitochondrion)

5585. YDL093W_degradation_misfolding_c
   YDL093W_misfolding => YDL093W_subunit  (cytoplasm)

5586. r_YDL093W_subunit_degradation
   965 H2O + 965 ATP + YDL093W_subunit => 965 H+ + 965 phosphate + 37 L-glutamate + 13 L-methionine + 50 L-alanine + 17 L-glutamine + 965 ADP + 21 L-aspartate + 43 L-glycine + 23 L-arginine + 43 L-asparagine + 58 L-serine + 15 L-cysteine + 24 L-histidine + 53 L-isoleucine + 29 L-proline + 35 L-threonine + 18 L-tryptophan + 40 L-tyrosine + 74 L-leucine + 38 L-lysine + 57 L-phenylalanine + 56 L-valine  (cytoplasm)

5587. YDL093W M8 GLNG Golgi N linked glycosylation I sec Och1p complex
   4 GDP-alpha-D-mannose + YDL093W_M8 => 4 GDP + YDL093W_M8_GNG_G1  (Golgi)

5588. YDL093W M8 GLNG Golgi N linked glycosylation II sec MPOLI complex
   36 GDP-alpha-D-mannose + YDL093W_M8_GNG_G1 => 36 GDP + YDL093W_M8_GNG_G2  (Golgi)

5589. YDL093W M8 GLNG Golgi N linked glycosylation III sec MPoLII complex
   120 GDP-alpha-D-mannose + YDL093W_M8_GNG_G2 => 120 GDP + YDL093W_M8_GNG_G3  (Golgi)

5590. YDL093W M8 GLNG Golgi N linked glycosylation II sec Mnn1p Mnn2p Mnn5p complex
   4 GDP-alpha-D-mannose + YDL093W_M8_GNG_G3 => 4 GDP + YDL093W_M8_GNG_G4  (Golgi)

5591. YDL093W_M8_GNG_G4 Mature
   YDL093W_M8_GNG_G4 => YDL093W_M8_GNG_G4_mature  (Golgi)

5592. YDL095W_degradation_misfolding_c
   YDL095W_misfolding => YDL095W_subunit  (cytoplasm)

5593. r_YDL095W_subunit_degradation
   1062 H2O + 1062 ATP + YDL095W_subunit => 1062 H+ + 1062 phosphate + 45 L-glutamate + 23 L-methionine + 56 L-alanine + 25 L-glutamine + 1062 ADP + 36 L-aspartate + 51 L-glycine + 27 L-arginine + 30 L-asparagine + 68 L-serine + 9 L-cysteine + 25 L-histidine + 43 L-isoleucine + 36 L-proline + 43 L-threonine + 20 L-tryptophan + 40 L-tyrosine + 84 L-leucine + 44 L-lysine + 52 L-phenylalanine + 61 L-valine  (cytoplasm)

5594. YDL095W M8 GLNG Golgi N linked glycosylation I sec Och1p complex
   3 GDP-alpha-D-mannose + YDL095W_M8 => 3 GDP + YDL095W_M8_GNG_G1  (Golgi)

5595. YDL095W M8 GLNG Golgi N linked glycosylation II sec MPOLI complex
   27 GDP-alpha-D-mannose + YDL095W_M8_GNG_G1 => 27 GDP + YDL095W_M8_GNG_G2  (Golgi)

5596. YDL095W M8 GLNG Golgi N linked glycosylation III sec MPoLII complex
   90 GDP-alpha-D-mannose + YDL095W_M8_GNG_G2 => 90 GDP + YDL095W_M8_GNG_G3  (Golgi)

5597. YDL095W M8 GLNG Golgi N linked glycosylation II sec Mnn1p Mnn2p Mnn5p complex
   3 GDP-alpha-D-mannose + YDL095W_M8_GNG_G3 => 3 GDP + YDL095W_M8_GNG_G4  (Golgi)

5598. YDL095W_M8_GNG_G4 Mature
   YDL095W_M8_GNG_G4 => YDL095W_M8_GNG_G4_mature  (Golgi)

5599. YDL120W folding into m
   YDL120W_peptide => YDL120W_folding  (mitochondrion)

5600. YDL120W Misfolding
   YDL120W_folding => YDL120W_misfolding  (mitochondrion)

5601. YDL120W Misfolding
   YDL120W_misfolding => YDL120W_subunit  (mitochondrion)

5602. YDL131W folding into m
   YDL131W_peptide => YDL131W_folding  (mitochondrion)

5603. YDL131W Misfolding
   YDL131W_folding => YDL131W_misfolding  (mitochondrion)

5604. YDL131W Misfolding
   YDL131W_misfolding => YDL131W_subunit  (mitochondrion)

5605. YDL142C folding into m
   YDL142C_peptide => YDL142C_folding  (mitochondrion)

5606. YDL142C Misfolding
   YDL142C_folding => YDL142C_misfolding  (mitochondrion)

5607. YDL142C Misfolding
   YDL142C_misfolding => YDL142C_subunit  (mitochondrion)

5608. YDL171C folding into m
   YDL171C_peptide => YDL171C_folding  (mitochondrion)

5609. YDL171C Misfolding
   YDL171C_folding => YDL171C_misfolding  (mitochondrion)

5610. YDL171C Misfolding
   YDL171C_misfolding => YDL171C_subunit  (mitochondrion)

5611. YDL174C folding into m
   YDL174C_peptide => YDL174C_folding  (mitochondrion)

5612. YDL174C Misfolding
   YDL174C_folding => YDL174C_misfolding  (mitochondrion)

5613. YDL174C Misfolding
   YDL174C_misfolding => YDL174C_subunit  (mitochondrion)

5614. YDL178W folding into m
   YDL178W_peptide => YDL178W_folding  (mitochondrion)

5615. YDL178W Misfolding
   YDL178W_folding => YDL178W_misfolding  (mitochondrion)

5616. YDL178W Misfolding
   YDL178W_misfolding => YDL178W_subunit  (mitochondrion)

5617. YDL198C folding into m
   YDL198C_peptide => YDL198C_folding  (mitochondrion)

5618. YDL198C Misfolding
   YDL198C_folding => YDL198C_misfolding  (mitochondrion)

5619. YDL198C Misfolding
   YDL198C_misfolding => YDL198C_subunit  (mitochondrion)

5620. YDL205C folding into n
   YDL205C_peptide => YDL205C_folding  (nucleus)

5621. YDL205C Misfolding
   YDL205C_folding => YDL205C_misfolding  (nucleus)

5622. YDL205C Misfolding
   YDL205C_misfolding => YDL205C_subunit  (nucleus)

5623. YDL210W ERAD misfold sec Kar2p complex
   14 H2O + 14 ATP + YDL210W => 14 H+ + 14 phosphate + 14 ADP + YDL210W_misf  (endoplasmic reticulum)

5624. YDL210W_ERAD2B
   YDL210W_misf => YDL210W_misf_G1  (endoplasmic reticulum)

5625. YDL210W_ER no real function3
   YDL210W_misf_G1 => YDL210W_misf_G2  (endoplasmic reticulum)

5626. YDL210W_ER no real function4
   YDL210W_misf_G2 => YDL210W_misf_G3  (endoplasmic reticulum)

5627. YDL210W_GPImisfoldII
   YDL210W_misf_G3 => YDL210W_misf_G4  (endoplasmic reticulum)

5628. YDL210W_Survaliancecplx formation of misfoled protein_Yos9p_Hrd3p_Hrd1p_Usa1p_Der1p
   YDL210W_misf_G4 => YDL210W_misf_G5  (endoplasmic reticulum)

5629. YDL210W_cycle_accumulation
   YDL210W_misf => YDL210W_misf2  (endoplasmic reticulum)

5630. YDL210W cycle accumulation sec acc kar2p complex
   140 H2O + 140 ATP + YDL210W_misf2 => 140 H+ + 140 phosphate + 140 ADP + YDL210W_misfolding_acc  (endoplasmic reticulum)